# Phosphotransferase system (PTS) - Rhizobium etli CFN 42
KEGG pathway ret02060
Organism: Rhizobium etli CFN 42 (Prokaryotes > Bacteria > Alphaproteobacteria > Rhizobium)
The steps and any description are KEGG's general ones. This genome's genes are matched to them by orthology.
Class: Environmental Information Processing > Membrane transport

The phosphoenolpyruvate (PEP)-dependent phosphotransferase system (PTS) is a major mechanism used by bacteria for uptake of carbohydrates, particularly hexoses, hexitols, and disaccharides, where the source of energy is from PEP. The PTS consists of two general components, enzyme I (EI) and histidine phosphocarrier protein (HPr), and of membrane-bound sugar specific permeases (enzymes II). Each enzyme II (EII) complex consists of one or two hydrophobic integral membrane domains (domains C and D) and two hydrophilic domains (domains A and B). EII complexes may exist as distinct proteins or as a single multidomain protein. The PTS catalyzes the uptake of carbohydrates and their conversion into their respective phosphoesters during transport. There are four successive phosphoryl transfers in the PTS. Initial autophosphorylation of EI, using PEP as a substrate, is followed by transfer of the phosphoryl group from EI to HPr. EIIA catalyzes the self-phosphoryl transfer from HPr after which the phosphoryl group is transferred to histidine or cysteine residues of EIIB. The sugar is transported through the membrane-bound EIIC and is phosphorylated by the appropriate sugar-specific EIIB.

Interactions and regulation (reference wiring, genes placed by orthology)
- RHE_CH00032 [ptsH] activates RHE_CH00033 [manXa] by phosphorylation.
- RHE_CH00033 [manXa] is linked to D-Mannose 6-phosphate (relation type not given).
- D-Mannose is linked to RHE_CH00033 [manXa] (relation type not given).
- Nitrogen is linked to ptsNch (relation type not given).

Genes
- RHE_CH00032: probable phosphocarrier protein HPr protein (component of the phosphoenolpyruvate-dependent sugarphosphotransferase system) [K02784]
- RHE_CH00033: probable protein-N(pi)-phosphohistidine-sugar phosphotransferase protein (component of thephosphoenolpyruvate-dependent sugar phosphotransferasesystem) [K02793; EC 2.7.1.191]
- ptsNch (RHE_CH00407): protein-N(pi)-phosphohistidine-sugar phosphotransferase protein (enzyme II of thephosphotransferase system) [K02806; EC 2.7.1.-]
- ptsP (RHE_CH03757): enzyme I of the phosphotransferase system [K08484; EC 2.7.3.9]

Compounds on the reference map, across all species
Pyruvate; D-Glucose; Ascorbate; Phosphoenolpyruvate; Sucrose; D-Glucose 6-phosphate; D-Fructose; D-Galactose; N-Acetyl-D-glucosamine; D-Mannose; Cellobiose; Maltose; Lactose; D-Mannose 6-phosphate; D-Glucosamine; D-Glucosamine 6-phosphate; D-Fructose 1,6-bisphosphate; N-Acetyl-D-glucosamine 6-phosphate; Mannitol; D-Mannitol 1-phosphate; alpha,alpha'-Trehalose 6-phosphate; Nitrogen; D-Sorbitol; alpha,alpha-Trehalose; D-Fructose 1-phosphate; Sorbitol 6-phosphate; D-Galactose 6-phosphate; N-Acetyl-D-galactosamine; Salicin; Sorbose; Chitobiose; Galactitol; D-Glucoside; D-Galactosamine; N-Acetylmuramate; Sorbose 1-phosphate; Maltose 6'-phosphate; 2-Amino-2-deoxy-D-gluconate; 6-Phospho-beta-D-glucosyl-(1,4)-D-glucose; Lactose 6'-phosphate; Arbutin; Arbutin 6-phosphate; Salicin 6-phosphate; Galactitol 1-phosphate; N-Acetyl-D-galactosamine 6-phosphate; D-Galactosamine 6-phosphate; 2-O-(alpha-D-Mannosyl)-D-glycerate; L-Ascorbate 6-phosphate; Fructoselysine; Fructoselysine 6-phosphate; Sucrose 6-phosphate; N-Acetylmuramic acid 6-phosphate; 2-O-(6-Phospho-alpha-mannosyl)-D-glycerate; D-Glucosaminate-6-phosphate; Glucoselysine; Glucoselysine-6-phosphate; N,N'-Diacetylchitobiose 6'-phosphate

Related pathways
- Fructose and mannose metabolism
